Biosynthesis of nucleotide sugars - Cohnella herbarum
KEGG pathway cheb01250
Organism: Cohnella herbarum (Prokaryotes > Bacteria > Bacilli > Cohnella)
Projected from a reference pathway through KEGG orthologs, so not all of it need apply to this organism.
Class: Pathway map

[UDP-MurNAc biosynthesis, Fru-6P => UDP-MurNAc (module M00995, complete in this genome)]
Step 1: D-Fructose 6-phosphate => D-Glucosamine 6-phosphate. L-Glutamine + D-Fructose 6-phosphate <=> L-Glutamate + D-Glucosamine 6-phosphate (R00768, EC 2.6.1.16). Catalysed by glutamine---fructose-6-phosphate transaminase (isomerizing): glmS (HH215_18865), HH215_34770.
Step 2: D-Glucosamine 6-phosphate => alpha-D-Glucosamine 1-phosphate. alpha-D-Glucosamine 1-phosphate <=> D-Glucosamine 6-phosphate (R02060, EC 5.4.2.10). Catalysed by phosphoglucosamine mutase: HH215_16545, HH215_18875.
Step 3: alpha-D-Glucosamine 1-phosphate => N-Acetyl-alpha-D-glucosamine 1-phosphate. Acetyl-CoA + alpha-D-Glucosamine 1-phosphate <=> CoA + N-Acetyl-alpha-D-glucosamine 1-phosphate (R05332, EC 2.3.1.157). Catalysed by bifunctional UDP-N-acetylglucosamine pyrophosphorylase / glucosamine-1-phosphate N-acetyltransferase: glmU (HH215_23355).
Step 4: N-Acetyl-alpha-D-glucosamine 1-phosphate => UDP-N-acetyl-alpha-D-glucosamine. UTP + N-Acetyl-alpha-D-glucosamine 1-phosphate <=> Diphosphate + UDP-N-acetyl-alpha-D-glucosamine (R00416, EC 2.7.7.23). Catalysed by bifunctional UDP-N-acetylglucosamine pyrophosphorylase / glucosamine-1-phosphate N-acetyltransferase: glmU.
Step 5: UDP-N-acetyl-alpha-D-glucosamine => UDP-N-acetyl-3-(1-carboxyvinyl)-D-glucosamine. Phosphoenolpyruvate + UDP-N-acetyl-alpha-D-glucosamine <=> UDP-N-acetyl-3-(1-carboxyvinyl)-D-glucosamine + Orthophosphate (R00660, EC 2.5.1.7). Catalysed by UDP-N-acetylglucosamine 1-carboxyvinyltransferase: murA (HH215_07550), murA (HH215_10630), murA (HH215_20335), HH215_25555.
Step 6: UDP-N-acetyl-3-(1-carboxyvinyl)-D-glucosamine => UDP-N-acetylmuramate. UDP-N-acetylmuramate + NAD+ <=> UDP-N-acetyl-3-(1-carboxyvinyl)-D-glucosamine + NADH + H+ (R03191, EC 1.3.1.98). Catalysed by UDP-N-acetylmuramate dehydrogenase: murB (HH215_10635). Alternatively: UDP-N-acetylmuramate + NADP+ <=> UDP-N-acetyl-3-(1-carboxyvinyl)-D-glucosamine + NADPH + H+ (R03192, EC 1.3.1.98). Catalysed by UDP-N-acetylmuramate dehydrogenase: murB.

[dTDP-L-Rha biosynthesis, Glc-1P => dTDP-L-Rha (module M00793, complete in this genome)]
Step 1: D-Glucose 1-phosphate => dTDP-glucose. dTTP + D-Glucose 1-phosphate <=> Diphosphate + dTDP-glucose (R02328, EC 2.7.7.24). Catalysed by glucose-1-phosphate thymidylyltransferase: HH215_13365.
Step 2: dTDP-glucose => dTDP-4-oxo-6-deoxy-D-glucose. dTDP-glucose <=> dTDP-4-oxo-6-deoxy-D-glucose + H2O (R06513, EC 4.2.1.46). Catalysed by dTDP-glucose 4,6-dehydratase: rfbB (HH215_20100), HH215_20155.
Step 3: dTDP-4-oxo-6-deoxy-D-glucose <=> dTDP-4-dehydro-beta-L-rhamnose (R06514, EC 5.1.3.13). Catalysed by dTDP-4-dehydrorhamnose 3,5-epimerase: rfbC (HH215_19930), rfbC (HH215_20105).
Step 4: dTDP-4-dehydro-beta-L-rhamnose => dTDP-L-rhamnose. dTDP-L-rhamnose + NADP+ <=> dTDP-4-dehydro-beta-L-rhamnose + NADPH + H+ (R02777, EC 1.1.1.133). Catalysed by dTDP-4-dehydrorhamnose reductase: HH215_13290, rfbD (HH215_20095).

[UDP-Glc biosynthesis, Glc => UDP-Glc (module M00549, complete in this genome)]
Step 1: alpha-D-Glucose => alpha-D-Glucose 6-phosphate. ATP + alpha-D-Glucose <=> ADP + alpha-D-Glucose 6-phosphate (R01786, EC 2.7.1.2). Catalysed by glucokinase: HH215_15780, HH215_25770.
Step 2: alpha-D-Glucose 6-phosphate => D-Glucose 1-phosphate. D-Glucose 1-phosphate <=> alpha-D-Glucose 6-phosphate (R00959, EC 5.4.2.2). Catalysed by phosphoglucomutase: HH215_20270.
Step 3: D-Glucose 1-phosphate => UDP-glucose. UTP + D-Glucose 1-phosphate <=> Diphosphate + UDP-glucose (R00289, EC 2.7.7.9). Catalysed by UTP--glucose-1-phosphate uridylyltransferase: galU (HH215_19530), galU (HH215_31055), galU (HH215_32480).

[GDP-D-Rha biosynthesis, GDP-Man => GDP-D-Rha (module M01018, complete in this genome)]
Step 1: GDP-mannose => GDP-4-dehydro-6-deoxy-D-mannose. GDP-mannose <=> GDP-4-dehydro-6-deoxy-D-mannose + H2O (R00888, EC 4.2.1.47). Catalysed by GDPmannose 4,6-dehydratase: gmd (HH215_19880), gmd (HH215_31070).
Step 2: GDP-4-dehydro-6-deoxy-D-mannose => GDP-6-deoxy-D-mannose. GDP-6-deoxy-D-mannose + NAD+ <=> GDP-4-dehydro-6-deoxy-D-mannose + NADH + H+ (R03397, EC 1.1.1.281). Catalysed by GDP-4-dehydro-6-deoxy-D-mannose reductase: HH215_19395. Alternatively: GDP-6-deoxy-D-mannose + NADP+ <=> GDP-4-dehydro-6-deoxy-D-mannose + NADPH + H+ (R03399, EC 1.1.1.281). Catalysed by GDP-4-dehydro-6-deoxy-D-mannose reductase: HH215_19395.

[UDP-Gal biosynthesis, Gal => UDP-Gal (module M00554, complete in this genome)]
Step 1: alpha-D-Galactose => alpha-D-Galactose 1-phosphate. ATP + alpha-D-Galactose <=> ADP + alpha-D-Galactose 1-phosphate (R01092, EC 2.7.1.6). Catalysed by galactokinase: HH215_14970.
Step 2: alpha-D-Galactose 1-phosphate => UDP-alpha-D-galactose. UDP-glucose + alpha-D-Galactose 1-phosphate <=> D-Glucose 1-phosphate + UDP-alpha-D-galactose (R00955, EC 2.7.7.12). Catalysed by UDPglucose--hexose-1-phosphate uridylyltransferase: HH215_14960.

[CDP-Abe biosynthesis, Glc-1P => CDP-Abe (module M01030, partly present)]
Step 1: D-Glucose 1-phosphate => CDP-glucose. CTP + D-Glucose 1-phosphate <=> Diphosphate + CDP-glucose (R00956, EC 2.7.7.33). Catalysed by glucose-1-phosphate cytidylyltransferase: rfbF (HH215_06695), rfbF (HH215_19945), rfbF (HH215_30460).
Step 2: CDP-glucose => CDP-4-dehydro-6-deoxy-D-glucose. CDP-glucose <=> CDP-4-dehydro-6-deoxy-D-glucose + H2O (R02426, EC 4.2.1.45). Catalysed by CDP-glucose 4,6-dehydratase: rfbG (HH215_06690).
Step 3: CDP-4-dehydro-6-deoxy-D-glucose => CDP-4-dehydro-3,6-dideoxy-D-glucose. CDP-4-dehydro-3,6-dideoxy-D-glucose + NAD+ + H2O <=> CDP-4-dehydro-6-deoxy-D-glucose + NADH + H+ (R03391, EC 1.17.1.1). Catalysed by CDP-4-dehydro-6-deoxyglucose reductase, E1: rfbH (HH215_06700). Alternatively: CDP-4-dehydro-3,6-dideoxy-D-glucose + NADP+ + H2O <=> CDP-4-dehydro-6-deoxy-D-glucose + NADPH + H+ (R03392, EC 1.17.1.1). Catalysed by CDP-4-dehydro-6-deoxyglucose reductase, E1: rfbH.
Step 4: CDP-4-dehydro-3,6-dideoxy-D-glucose => CDP-abequose. Reaction R08711. No gene is listed for this step.

[UDP-ManNAc3NAcA biosynthesis, UDP-GlcNAc => UDP-ManNAc3NAcA (module M01035, partly present)]
Step 1: UDP-N-acetyl-alpha-D-glucosamine => UDP-N-acetyl-2-amino-2-deoxy-D-glucuronate. UDP-N-acetyl-alpha-D-glucosamine + 2 NAD+ + H2O <=> UDP-N-acetyl-2-amino-2-deoxy-D-glucuronate + 2 NADH + 2 H+ (R00421, EC 1.1.1.136). Catalysed by UDP-N-acetyl-D-glucosamine/UDP-N-acetyl-D-galactosamine dehydrogenase: HH215_03555; UDP-N-acetyl-D-glucosamine dehydrogenase: HH215_11975, HH215_16555, HH215_20210.
Step 2: UDP-N-acetyl-2-amino-2-deoxy-D-glucuronate => UDP-2-acetamido-2-deoxy-alpha-D-ribo-hex-3-uluronate. UDP-N-acetyl-2-amino-2-deoxy-D-glucuronate + NAD+ <=> UDP-2-acetamido-2-deoxy-alpha-D-ribo-hex-3-uluronate + NADH + H+ (R10140, EC 1.1.1.335). Catalysed by UDP-N-acetyl-2-amino-2-deoxyglucuronate dehydrogenase: HH215_11990, HH215_20220.
Step 3: UDP-2-acetamido-2-deoxy-alpha-D-ribo-hex-3-uluronate => UDP-2-acetamido-3-amino-2,3-dideoxy-alpha-D-glucuronate. Reaction R10141. No gene is listed for this step.
Step 4: UDP-2-acetamido-3-amino-2,3-dideoxy-alpha-D-glucuronate => UDP-2,3-diacetamido-2,3-dideoxy-alpha-D-glucuronate. Reaction R10100. No gene is listed for this step.
Step 5: UDP-2,3-diacetamido-2,3-dideoxy-alpha-D-glucuronate <=> UDP-2,3-diacetamido-2,3-dideoxy-alpha-D-mannuronate (R09600, EC 5.1.3.23). Catalysed by UDP-GlcNAc3NAcA epimerase: wecB (HH215_20205).

[GDP-D-Rha4N biosynthesis, Fru-6P => GDP-D-Rha4N (module M01006, partly present)]
Step 1: D-Fructose 6-phosphate <=> D-Mannose 6-phosphate. D-Mannose 6-phosphate <=> D-Fructose 6-phosphate (R00772, EC 5.3.1.8). Catalysed by mannose-6-phosphate isomerase: HH215_32805.
Step 2: D-Mannose 6-phosphate => D-Mannose 1-phosphate. Reaction R01818. No gene is listed for this step.
Step 3: D-Mannose 1-phosphate => GDP-mannose. GTP + D-Mannose 1-phosphate <=> Diphosphate + GDP-mannose (R00885, EC 2.7.7.13). Catalysed by mannose-1-phosphate guanylyltransferase: HH215_15070; mannose-1-phosphate guanylyltransferase: HH215_31085.
Step 4: GDP-mannose => GDP-4-dehydro-6-deoxy-D-mannose. Reaction R00888 (gmd), as in step 1 of module M01018.
Step 5: GDP-4-dehydro-6-deoxy-D-mannose => GDP-4-amino-4,6-dideoxy-alpha-D-mannose. Reaction R10460. No gene is listed for this step.

[Further reactions]
* UDP-N-acetyl-alpha-D-glucosamine => UDP-2-acetamido-2,6-dideoxy-beta-L-arabino-hexos-4-ulose. UDP-N-acetyl-alpha-D-glucosamine <=> UDP-2-acetamido-2,6-dideoxy-beta-L-arabino-hexos-4-ulose + H2O (R09697, EC 4.2.1.115). Catalysed by UDP-N-acetylglucosamine 4,6-dehydratase: pseB (HH215_31130).
* UDP-N-acetyl-D-galactosamine => UDP-N-acetyl-D-galactosaminuronic acid. UDP-N-acetyl-D-galactosamine + 2 NAD+ + H2O <=> UDP-N-acetyl-D-galactosaminuronic acid + 2 NADH + 2 H+ (R06894, EC 1.1.1.-). Catalysed by UDP-N-acetyl-D-glucosamine/UDP-N-acetyl-D-galactosamine dehydrogenase: HH215_03555.
* 1,6-Anhydro-N-acetyl-beta-muramate => N-Acetylmuramic acid 6-phosphate. ATP + 1,6-Anhydro-N-acetyl-beta-muramate + H2O <=> ADP + N-Acetylmuramic acid 6-phosphate (R12755, EC 2.7.1.170). Catalysed by anhydro-N-acetylmuramic acid kinase: HH215_34350.
* UDP-glucose => UDP-glucuronate. UDP-glucose + H2O + 2 NAD+ <=> UDP-glucuronate + 2 NADH + 2 H+ (R00286, EC 1.1.1.22). Catalysed by UDPglucose 6-dehydrogenase: HH215_19535, HH215_32545.
* GDP-4-dehydro-6-deoxy-D-mannose => GDP-L-fucose. GDP-L-fucose + NADP+ <=> GDP-4-dehydro-6-deoxy-D-mannose + NADPH + H+ (R05692, EC 1.1.1.271). Catalysed by GDP-L-fucose synthase: HH215_19875, HH215_31065.
* UDP-N-acetyl-alpha-D-glucosamine <=> UDP-N-acetyl-D-mannosamine (R00420, EC 5.1.3.14). Catalysed by UDP-N-acetylglucosamine 2-epimerase (non-hydrolysing): wecB (HH215_13300), wecB (HH215_20455).
* UDP-glucose <=> UDP-alpha-D-galactose (R00291, EC 5.1.3.2). Catalysed by UDP-glucose 4-epimerase: HH215_13260, galE (HH215_14965), HH215_20115.
* D-Glucose 1-phosphate => ADP-glucose. ATP + D-Glucose 1-phosphate <=> Diphosphate + ADP-glucose (R00948, EC 2.7.7.27). Catalysed by glucose-1-phosphate adenylyltransferase: HH215_02945, glgD (HH215_02950).
* alpha-D-Glucose 6-phosphate <=> D-Fructose 6-phosphate (R13199, EC 5.3.1.9). Catalysed by glucose-6-phosphate isomerase: HH215_32450.
* D-Fructose => D-Fructose 6-phosphate. ATP + D-Fructose <=> ADP + D-Fructose 6-phosphate (R00760, EC 2.7.1.4). Catalysed by fructokinase: HH215_12260, HH215_17825, HH215_25445.

[Modules complete in this genome]
* UDP-Glc biosynthesis, Glc => UDP-Glc (M00549)
* UDP-Gal biosynthesis, Gal => UDP-Gal (M00554)
* dTDP-L-Rha biosynthesis, Glc-1P => dTDP-L-Rha (M00793)
* UDP-GlcNAc biosynthesis, prokaryotes, Fru-6P => UDP-GlcNAc (M00909)
* UDP-MurNAc biosynthesis, Fru-6P => UDP-MurNAc (M00995)
* GDP-L-Fuc biosynthesis, GDP-Man => GDP-L-Fuc (M01016)
* GDP-D-Rha biosynthesis, GDP-Man => GDP-D-Rha (M01018)
